Folate biosynthesis - Bacillus sp. FJAT-18017
KEGG pathway bacf00790
Organism: Bacillus sp. FJAT-18017 (Prokaryotes > Bacteria > Bacilli > Bacillus)
Derived from the reference map by orthology, which does not show that the pathway is active here.
Only part of this genome's gene assignments is listed here.
Class: Metabolism > Metabolism of cofactors and vitamins

## Reactions
- 7,8-Dihydroneopterin 3'-triphosphate => 7,8-Dihydroneopterin. 7,8-Dihydroneopterin 3'-triphosphate + 3 H2O <=> 7,8-Dihydroneopterin + 3 Orthophosphate (R04620, EC 3.1.3.1). Catalysed by alkaline phosphatase: AM500_03560.
- (8S)-3',8-Cyclo-7,8-dihydroguanosine 5'-triphosphate => Precursor Z. (8S)-3',8-Cyclo-7,8-dihydroguanosine 5'-triphosphate + H2O <=> Precursor Z + Diphosphate (R11372, EC 4.6.1.17). Catalysed by cyclic pyranopterin monophosphate synthase: AM500_24370.
- Molybdopterin => Adenylated molybdopterin. ATP + Molybdopterin <=> Diphosphate + Adenylated molybdopterin (R09726, EC 2.7.7.75). Catalysed by molybdopterin adenylyltransferase: AM500_07770.
